AGORA2 Staphylococcus aureus HI168: Squalene and cholesterol synthesis
Organism: Staphylococcus aureus HI168
5 reactions and 6 genes.

- CoA + H+ + Hydroxymethylglutaryl-CoA <-> Acetoacetyl-CoA + Acetyl-CoA + H2O in the cytosol. Hydroxymethylglutaryl CoA synthase (EC 2.3.3.10), encoded by SW7_RS18495 or SW7_RS06165. MetaNetX MNXR100660.
- ATP + (R)-mevalonate -> (R)-5-phosphonatomevalonate(3-) + ADP + H+ in the cytosol. Mevalonate Kinase (ATP) Cytosol, encoded by SW7_RS09835. MetaNetX MNXR3507.
- (R)-5-phosphonatomevalonate(3-) + ATP -> (R)-5-Diphosphomevalonate + ADP in the cytosol. Phosphomevalonate Kinase, Cytosol, encoded by SW7_RS09845. MetaNetX MNXR69766.
- (R)-5-Diphosphomevalonate + ATP -> ADP + CO2 + Isopentenyl diphosphate + phosphate in the cytosol. Diphosphomevalonate Decarboxylase, Cytosol, encoded by SW7_RS09840. MetaNetX MNXR68753.
- Isopentenyl diphosphate <-> Dimethylallyl diphosphate in the cytosol. Isopentenyl-Diphosphate D-Isomerase (EC 5.3.3.2), encoded by SW7_RS05185. Rhea 23287; KEGG R01123; MetaNetX MNXR100796.